A KEGG organism pathway
Organism: Corynebacterium glutamicum ATCC 21831 (Prokaryotes > Bacteria > Actinomycetota > Corynebacterium)
Genes are placed on KEGG's reference pathway by orthology. The organism may not use every step.

Reactions
Acetoacetyl-[acp] <=> (3R)-3-Hydroxybutanoyl-[acyl-carrier protein]. (3R)-3-Hydroxybutanoyl-[acyl-carrier protein] + NADP+ <=> Acetoacetyl-[acp] + NADPH + H+ (R04533, EC 1.1.1.100). Catalysed by 3-oxoacyl-[acyl-carrier protein] reductase: fabG (AR0_04180).
3-Oxohexanoyl-[acp] <=> (3R)-3-Hydroxyhexanoyl-[acyl-carrier protein]. (3R)-3-Hydroxyhexanoyl-[acyl-carrier protein] + NADP+ <=> 3-Oxohexanoyl-[acp] + NADPH + H+ (R04953, EC 1.1.1.100). Catalysed by 3-oxoacyl-[acyl-carrier protein] reductase: fabG.
3-Oxooctanoyl-[acp] <=> (3R)-3-Hydroxyoctanoyl-[acyl-carrier protein]. (3R)-3-Hydroxyoctanoyl-[acyl-carrier protein] + NADP+ <=> 3-Oxooctanoyl-[acp] + NADPH + H+ (R04536, EC 1.1.1.100). Catalysed by 3-oxoacyl-[acyl-carrier protein] reductase: fabG.
3-Oxodecanoyl-[acp] <=> (3R)-3-Hydroxydecanoyl-[acyl-carrier protein]. (3R)-3-Hydroxydecanoyl-[acyl-carrier protein] + NADP+ <=> 3-Oxodecanoyl-[acp] + NADPH (R04534, EC 1.1.1.100). Catalysed by 3-oxoacyl-[acyl-carrier protein] reductase: fabG.
3-Oxododecanoyl-[acp] <=> (3R)-3-Hydroxydodecanoyl-[acyl-carrier protein]. (3R)-3-Hydroxydodecanoyl-[acyl-carrier protein] + NADP+ <=> 3-Oxododecanoyl-[acp] + NADPH + H+ (R04964, EC 1.1.1.100). Catalysed by 3-oxoacyl-[acyl-carrier protein] reductase: fabG.
3-Oxotetradecanoyl-[acp] <=> (3R)-3-Hydroxytetradecanoyl-[acyl-carrier protein]. (3R)-3-Hydroxytetradecanoyl-[acyl-carrier protein] + NADP+ <=> 3-Oxotetradecanoyl-[acp] + NADPH + H+ (R04566, EC 1.1.1.100). Catalysed by 3-oxoacyl-[acyl-carrier protein] reductase: fabG.
3-Oxohexadecanoyl-[acp] <=> (3R)-3-Hydroxypalmitoyl-[acyl-carrier protein]. (3R)-3-Hydroxypalmitoyl-[acyl-carrier protein] + NADP+ <=> 3-Oxohexadecanoyl-[acp] + NADPH + H+ (R04543, EC 1.1.1.100). Catalysed by 3-oxoacyl-[acyl-carrier protein] reductase: fabG.
Acetyl-CoA <=> Malonyl-CoA. ATP + Acetyl-CoA + HCO3- <=> ADP + Orthophosphate + Malonyl-CoA (R00742, EC 6.4.1.2). Catalysed by acetyl-CoA/propionyl-CoA/long-chain acyl-CoA carboxylase, biotin carboxylase, biotin carboxyl carrier protein: AR0_04090.
Hexadecanoic acid => Palmitoyl-CoA. ATP + Hexadecanoic acid + CoA <=> AMP + Palmitoyl-CoA + Diphosphate (R01280, EC 6.2.1.3). Catalysed by long-chain-fatty-acid---CoA ligase: AR0_02550, AR0_10980.
3-Oxoacyl-[acyl-carrier protein] <=> (3R)-3-Hydroxyacyl-[acyl-carrier protein]. (3R)-3-Hydroxyacyl-[acyl-carrier protein] + NADP+ <=> 3-Oxoacyl-[acyl-carrier protein] + NADPH + H+ (R02767, EC 1.1.1.100). Catalysed by 3-oxoacyl-[acyl-carrier protein] reductase: fabG.
3-Oxostearoyl-[acp] <=> (3R)-3-Hydroxyoctadecanoyl-[acyl-carrier protein]. 3-Oxostearoyl-[acp] + NADPH + H+ <=> (3R)-3-Hydroxyoctadecanoyl-[acyl-carrier protein] + NADP+ (R07763, EC 1.1.1.100). Catalysed by 3-oxoacyl-[acyl-carrier protein] reductase: fabG.
Long-chain fatty acid => Long-chain acyl-CoA. ATP + Long-chain fatty acid + CoA <=> AMP + Diphosphate + Long-chain acyl-CoA (R00390, EC 6.2.1.3). Catalysed by long-chain-fatty-acid---CoA ligase: AR0_02550, AR0_10980.

The pathway described above: Fatty acid biosynthesis - Corynebacterium glutamicum ATCC 21831
KEGG pathway cgj00061
Class: Metabolism > Lipid metabolism

Modules complete in this genome
beta-Oxidation, acyl-CoA synthesis (M00086)
Fatty acid biosynthesis, elongation (M00083)
